output_orthofinder_from_HS (PaulineGHG/aucomana): coenzyme A biosynthesis I (prokaryotic)
Organism: an organism or community that the file does not name
4 reactions and 3 genes.

reaction | equation | compartment | EC | gene rule | PMID
P-PANTOCYSLIG-RXN: phosphopantothenoylcysteine decarboxylase/phosphopantothenate--cysteine ligase | (R)-4'-phosphopantothenate + L-cysteine + CTP → H+ + (R)-4'-phosphopantothenoyl-L-cysteine + diphosphate + CMP | cytosol | - | EC042_3945 | -
P-PANTOCYSDECARB-RXN: phosphopantothenoylcysteine decarboxylase/phosphopantothenate--cysteine ligase | H+ + (R)-4'-phosphopantothenoyl-L-cysteine → 4'-phosphopantetheine + CO2 | cytosol | - | EC042_3945 | -
PANTEPADENYLYLTRAN-RXN: pantetheine-phosphate adenylyltransferase | H+ + 4'-phosphopantetheine + ATP → 3'-dephospho-CoA + diphosphate | cytosol | - | EC042_3941 | -
DEPHOSPHOCOAKIN-RXN: dephospho-CoA kinase | 3'-dephospho-CoA + ATP → H+ + CoA + ADP | cytosol | - | EC042_0102 | -

Genes: EC042_0102, EC042_3945, EC042_3941